One subsystem of EMBL GEMs Timonella senegalensis JC301, a genome-scale metabolic model of Timonella senegalensis JC301: 87 reactions and 71 genes.
The model file names no subsystems; reactions are grouped by the subsystem or pathway that their identifiers have in BiGG, VMH, KEGG or MetaCyc, so a group may be only a fragment of its pathway.

1. 4-amino-4-deoxychorismate synthase, EC 2.6.1.85
   Chorismate + L-Glutamine -> 4-amino-4-deoxychorismate + L-Glutamate  (cytosol)
   Genes: WP_040594698.1 or (WP_040594522.1 and WP_040594698.1)

2. 4-aminobenzoate synthase, EC 4.1.3.38
   4-amino-4-deoxychorismate -> 4-Aminobenzoate + H+ + Pyruvate  (cytosol)
   Genes: WP_019148135.1 or WP_040594698.1

3. Dihydropteroate synthase, EC 2.5.1.15
   4-Aminobenzoate + 6-hydroxymethyl-dihydropterin pyrophosphate -> Dihydropteroate + Diphosphate  (cytosol)
   Genes: WP_019148855.1 or WP_040594985.1

4. Dihydrofolate synthase, EC 6.3.2.17
   ATP + Dihydropteroate + L-Glutamate -> ADP + 7,8-Dihydrofolate + H+ + Phosphate  (cytosol)
   Genes: WP_019148588.1

5. Dihydrofolate reductase, EC 1.5.1.3
   7,8-Dihydrofolate + H+ + NADPH <-> NADP+ + 5,6,7,8-Tetrahydrofolate  (cytosol)
   Genes: WP_019148641.1

6. 1-deoxy-D-xylulose 5-phosphate synthase, EC 2.2.1.7
   Glyceraldehyde 3-phosphate + H+ + Pyruvate -> CO2 + 1-deoxy-D-xylulose 5-phosphate  (cytosol)
   Genes: WP_051009689.1

7. 1-deoxy-D-xylulose reductoisomerase, EC 1.1.1.267
   1-deoxy-D-xylulose 5-phosphate + H+ + NADPH -> 2-C-methyl-D-erythritol 4-phosphate + NADP+  (cytosol)
   Genes: WP_019148621.1

8. 2-C-methyl-D-erythritol 4-phosphate cytidylyltransferase, EC 2.7.7.60
   2-C-methyl-D-erythritol 4-phosphate + CTP + H+ -> 4-(cytidine 5'-diphospho)-2-C-methyl-D-erythritol + Diphosphate  (cytosol)
   Genes: WP_019148893.1 or WP_019149063.1 or WP_019149064.1

9. 4-(cytidine 5'-diphospho)-2-C-methyl-D-erythritol kinase, EC 2.7.1.148
   4-(cytidine 5'-diphospho)-2-C-methyl-D-erythritol + ATP -> 2-phospho-4-(cytidine 5'-diphospho)-2-C-methyl-D-erythritol + ADP + H+  (cytosol)
   Genes: WP_040595223.1

10. 2-C-methyl-D-erythritol 2,4-cyclodiphosphate synthase, EC 4.6.1.12
   2-phospho-4-(cytidine 5'-diphospho)-2-C-methyl-D-erythritol -> 2-C-methyl-D-erythritol 2,4-cyclodiphosphate + CMP  (cytosol)
   Genes: WP_040595125.1

11. 2C-methyl-D-erythritol 2,4 cyclodiphosphate dehydratase
   2-C-methyl-D-erythritol 2,4-cyclodiphosphate + NADH -> 1-hydroxy-2-methyl-2-(E)-butenyl 4-diphosphate + H2O + NAD+  (cytosol)
   Genes: WP_081581412.1

12. 1-hydroxy-2-methyl-2-(E)-butenyl 4-diphosphate reductase (dmpp), EC 1.17.1.2
   H+ + 1-hydroxy-2-methyl-2-(E)-butenyl 4-diphosphate + NADH -> Dimethylallyl diphosphate + H2O + NAD+  (cytosol)
   Genes: WP_019148008.1 or WP_019148250.1

13. Dimethylallyltranstransferase, EC 2.5.1.1
   Dimethylallyl diphosphate + Isopentenyl diphosphate -> Geranyl diphosphate + Diphosphate  (cytosol)
   Genes: WP_081581307.1

14. Geranyltranstransferase, EC 2.5.1.10
   Geranyl diphosphate + Isopentenyl diphosphate -> Farnesyl diphosphate + Diphosphate  (cytosol)
   Genes: WP_019149021.1 or WP_081581307.1

15. Octaprenyl pyrophosphate synthase, EC 2.5.1.90
   Farnesyl diphosphate + 5 Isopentenyl diphosphate -> All-trans-Octaprenyl diphosphate + 5 Diphosphate  (cytosol)
   Genes: WP_019147856.1 or WP_081581307.1

16. 1,4-dihydroxy-2-naphthoate octaprenyltransferase
   1,4-Dihydroxy-2-naphthoate + All-trans-Octaprenyl diphosphate -> 2-Demethylmenaquinone 8 + CO2 + H+ + Diphosphate  (cytosol)
   Genes: WP_019146833.1

17. 1-hydroxy-2-methyl-2-(E)-butenyl 4-diphosphate reductase (ipdp), EC 1.17.1.2
   H+ + 1-hydroxy-2-methyl-2-(E)-butenyl 4-diphosphate + NADH -> H2O + Isopentenyl diphosphate + NAD+  (cytosol)
   Genes: WP_019148008.1 or WP_019148250.1

18. Glutamyl-tRNA synthetase, EC 6.1.1.24
   ATP + L-Glutamate + TRNA (Glu) -> AMP + L-Glutamyl-tRNA(Glu) + Diphosphate  (cytosol)

19. Glutamyl-tRNA reductase, EC 1.2.1.70
   L-Glutamyl-tRNA(Glu) + H+ + NADPH -> L-Glutamate 1-semialdehyde + NADP+ + TRNA (Glu)  (cytosol)
   Genes: WP_019147432.1

20. Glutamate-1-semialdehyde aminotransferase, EC 5.4.3.8
   L-Glutamate 1-semialdehyde <-> 5-Amino-4-oxopentanoate  (cytosol)
   Genes: WP_019147426.1

21. Porphobilinogen synthase, EC 4.2.1.24
   2 5-Amino-4-oxopentanoate -> H+ + 2 H2O + Porphobilinogen  (cytosol)
   Genes: WP_019147427.1

22. Hydroxymethylbilane synthase, EC 4.3.1.8
   H2O + 4 Porphobilinogen -> Hydroxymethylbilane + 4 Ammonium  (cytosol)
   Genes: WP_081581298.1

23. Uroporphyrinogen-III synthase, EC 4.2.1.75
   Hydroxymethylbilane -> H2O + Uroporphyrinogen III  (cytosol)
   Genes: WP_081581297.1

24. Uroporphyrinogen methyltransferase, EC 2.1.1.107
   2 S-Adenosyl-L-methionine + Uroporphyrinogen III -> 2 S-Adenosyl-L-homocysteine + Dihydrosirohydrochlorin + H+  (cytosol)
   Genes: WP_019146697.1

25. Sirohydrochlorin dehydrogenase (NAD), EC 1.3.1.76
   Dihydrosirohydrochlorin + NAD+ -> H+ + NADH + Sirohydrochlorin  (cytosol)
   Genes: WP_019146697.1

26. Sirohydrochlorin ferrochelatase, EC 4.99.1.4
   Fe2+ + Sirohydrochlorin -> 3 H+ + Siroheme  (cytosol)
   Genes: WP_019146697.1

27. SHCHD3
   Dihydrosirohydrochlorin + NAD+ -> H+ + NADH + Sirohydrochlorin 2  (cytosol)
   Genes: WP_019146697.1

28. Uroporphyrinogen decarboxylase (uroporphyrinogen III), EC 4.1.1.37
   4 H+ + Uroporphyrinogen III -> 4 CO2 + Coproporphyrinogen III  (cytosol)

29. Coproporphyrinogen oxidase (O2 required), EC 1.3.3.3
   Coproporphyrinogen III + 2 H+ + O2 -> 2 CO2 + 2 H2O + Protoporphyrinogen IX  (cytosol)
   Genes: WP_019147740.1

30. Protoporphyrinogen oxidase (anaerobic), EC 1.3.3.4
   3 Fumarate + Protoporphyrinogen IX -> Protoporphyrin + 3 Succinate  (cytosol)
   Genes: WP_019146787.1

31. Ferrochelatase, EC 4.99.1.1
   Fe2+ + Protoporphyrin -> 2 H+ + Protoheme  (cytosol)

32. Aspartate 1-decarboxylase, EC 4.1.1.15
   L-Aspartate + H+ -> Beta-Alanine + CO2  (cytosol)
   Genes: WP_040595123.1

33. Pantothenate synthase, EC 6.3.2.1
   Beta-Alanine + ATP + (R)-Pantoate -> AMP + H+ + (R)-Pantothenate + Diphosphate  (cytosol)
   Genes: WP_081581453.1

34. Pantothenate kinase, EC 2.7.1.33
   ATP + (R)-Pantothenate -> D-4'-Phosphopantothenate + ADP + H+  (cytosol)
   Genes: WP_019146736.1

35. Phosphopantothenate-cysteine ligase, EC 6.3.2.5
   D-4'-Phosphopantothenate + CTP + L-Cysteine -> N-((R)-4-Phosphopantothenoyl)-L-cysteine + CMP + H+ + Diphosphate  (cytosol)
   Genes: WP_019148101.1

36. Phosphopantothenoylcysteine decarboxylase, EC 4.1.1.36
   N-((R)-4-Phosphopantothenoyl)-L-cysteine + H+ -> CO2 + Pantetheine 4'-phosphate  (cytosol)
   Genes: WP_019148101.1

37. Pantetheine-phosphate adenylyltransferase, EC 2.7.7.3
   ATP + H+ + Pantetheine 4'-phosphate -> Dephospho-CoA + Diphosphate  (cytosol)
   Genes: WP_040594730.1

38. Dephospho-CoA kinase, EC 2.7.1.24
   ATP + Dephospho-CoA -> ADP + CoA + H+  (cytosol)
   Genes: WP_019148010.1

39. L-aspartate oxidase
   L-Aspartate + Ubiquinone-8 -> H+ + Iminoaspartate + Ubiquinol-8  (cytosol)
   Genes: WP_019148873.1

40. Quinolinate synthase, EC 2.5.1.72
   Dihydroxyacetone phosphate + Iminoaspartate -> 2 H2O + Phosphate + Quinolinate  (cytosol)
   Genes: WP_051009740.1

41. Nicotinate-nucleotide diphosphorylase (carboxylating), EC 2.4.2.19
   2 H+ + 5-Phospho-alpha-D-ribose 1-diphosphate + Quinolinate -> CO2 + Nicotinate D-ribonucleotide + Diphosphate  (cytosol)
   Genes: WP_019148874.1

42. L-aspartate oxidase
   L-Aspartate + Menaquinone 8 -> H+ + Iminoaspartate + Menaquinol 8  (cytosol)
   Genes: WP_019148873.1

43. L-aspartate oxidase, EC 1.5.99
   L-Aspartate + Fumarate -> H+ + Iminoaspartate + Succinate  (cytosol)
   Genes: WP_019148873.1

44. L-aspartate oxidase, EC 1.4.3.16
   L-Aspartate + O2 -> H+ + Hydrogen peroxide + Iminoaspartate  (cytosol)
   Genes: WP_019148873.1

45. GDP diphosphokinase, EC 2.7.6.5
   ATP + GDP -> AMP + H+ + Guanosine 3',5'-bis(diphosphate)  (cytosol)

46. Guanosine-3',5'-bis(diphosphate) 3'-diphosphatase, EC 3.1.7.2
   H2O + Guanosine 3',5'-bis(diphosphate) -> GDP + Diphosphate  (cytosol)
   Genes: WP_081581460.1

47. Glutathione oxidoreductase, EC 1.8.1.7
   Oxidized glutathione + H+ + NADPH <-> 2 Reduced glutathione + NADP+  (cytosol)

48. GTP cyclohydrolase I, EC 3.5.4.16
   GTP + H2O -> 2-Amino-4-hydroxy-6-(erythro-1,2,3-trihydroxypropyl)dihydropteridine triphosphate + Formate + H+  (cytosol)
   Genes: WP_019148854.1

49. Dihydroneopterin triphosphate pyrophosphatase, EC 3.6.1.67
   2-Amino-4-hydroxy-6-(erythro-1,2,3-trihydroxypropyl)dihydropteridine triphosphate + H2O -> Dihydroneopterin monophosphate + H+ + Diphosphate  (cytosol)
   Genes: WP_019147144.1 or WP_019147360.1 or WP_019148153.1 or WP_019148173.1 or WP_040594269.1 or WP_040594942.1

50. Dihydroneopterin monophosphate dephosphorylase, EC 3.6.1.-
   Dihydroneopterin monophosphate + H2O -> Dihydroneopterin + Phosphate  (cytosol)
   Genes: WP_040594269.1 or WP_040594942.1

51. Dihydroneopterin aldolase reversible, EC 4.1.2.25
   Dihydroneopterin <-> 6-hydroxymethyl dihydropterin + Glycolaldehyde  (cytosol)

52. 6-hydroxymethyl-dihydropterin pyrophosphokinase, EC 2.7.6.3
   6-hydroxymethyl dihydropterin + ATP -> 6-hydroxymethyl-dihydropterin pyrophosphate + AMP + H+  (cytosol)
   Genes: WP_019148856.1

53. GTP diphosphokinase, EC 2.7.6.5
   ATP + GTP -> AMP + Guanosine 3'-diphosphate 5'-triphosphate + H+  (cytosol)
   Genes: WP_081581383.1 or WP_081581476.1

54. Guanosine 3'-diphosphate 5'-triphosphate 3'-diphosphatase, EC 3.1.7.2
   Guanosine 3'-diphosphate 5'-triphosphate + H2O -> GTP + Diphosphate  (cytosol)
   Genes: WP_081581460.1

55. Hydroxyethylthiazole kinase, EC 2.7.1.50
   4-Methyl-5-(2-hydroxyethyl)-thiazole + ATP -> 4-Methyl-5-(2-phosphoethyl)-thiazole + ADP + H+  (cytosol)

56. Thiamine-phosphate diphosphorylase, EC 2.5.1.3
   2-Methyl-4-amino-5-hydroxymethylpyrimidine diphosphate + 4-Methyl-5-(2-phosphoethyl)-thiazole + H+ -> Diphosphate + Thiamin monophosphate  (cytosol)

57. Thiamine-phosphate kinase, EC 2.7.4.16
   ATP + Thiamin monophosphate -> ADP + Thiamine diphosphate  (cytosol)
   Genes: WP_019147613.1

58. 2-oxoglutarate decarboxylase, EC 4.1.1.71
   2-Oxoglutarate + H+ + Thiamine diphosphate -> CO2 + Succinate semialdehyde-thiamin diphosphate anion  (cytosol)
   Genes: WP_040594366.1

59. 2-succinyl-6-hydroxy-2,4-cyclohexadiene 1-carboxylate synthase
   Isochorismate + Succinate semialdehyde-thiamin diphosphate anion -> 2-Succinyl-6-hydroxy-2,4-cyclohexadiene-1-carboxylate + Pyruvate + Thiamine diphosphate  (cytosol)
   Genes: WP_040594366.1

60. O-succinylbenzoate-CoA synthase, EC 4.2.1.113
   2-Succinyl-6-hydroxy-2,4-cyclohexadiene-1-carboxylate -> H2O + O-Succinylbenzoate  (cytosol)
   Genes: WP_019146829.1

61. O-succinylbenzoate-CoA ligase, EC 6.2.1.26
   ATP + CoA + O-Succinylbenzoate -> AMP + Diphosphate + O-Succinylbenzoyl-CoA  (cytosol)
   Genes: WP_019146832.1

62. Naphthoate synthase, EC 4.1.3.36
   O-Succinylbenzoyl-CoA -> CoA + 1,4-Dihydroxy-2-naphthoate  (cytosol)
   Genes: WP_019146830.1

63. Thiamin pyrophosphatase, EC 3.6.1.15
   H2O + Thiamine diphosphate -> H+ + Phosphate + Thiamin monophosphate  (cytosol)
   Genes: WP_019147360.1

64. Hydroxymethylpyrimidine kinase (ATP), EC 2.7.1.49
   4-Amino-5-hydroxymethyl-2-methylpyrimidine + ATP -> 4-Amino-2-methyl-5-phosphomethylpyrimidine + ADP + H+  (cytosol)
   Genes: WP_019147140.1

65. Phosphomethylpyrimidine kinase, EC 2.7.4.7
   4-Amino-2-methyl-5-phosphomethylpyrimidine + ATP -> 2-Methyl-4-amino-5-hydroxymethylpyrimidine diphosphate + ADP  (cytosol)
   Genes: WP_019147140.1

66. 2-Methyl-4-amino-5-hydroxymethylpyrimidine diphosphatase
   2-Methyl-4-amino-5-hydroxymethylpyrimidine diphosphate + H2O -> 4-Amino-2-methyl-5-phosphomethylpyrimidine + H+ + Phosphate  (cytosol)
   Genes: WP_019147360.1

67. Isochorismate synthase, EC 5.4.4.2
   Chorismate <-> Isochorismate  (cytosol)
   Genes: WP_019146826.1

68. 3-methyl-2-oxobutanoate hydroxymethyltransferase, EC 2.1.2.11
   3-Methyl-2-oxobutanoate + H2O + 5,10-Methylenetetrahydrofolate -> 2-Dehydropantoate + 5,6,7,8-Tetrahydrofolate  (cytosol)
   Genes: WP_019147810.1

69. 2-dehydropantoate 2-reductase, EC 1.1.1.169
   2-Dehydropantoate + H+ + NADPH -> NADP+ + (R)-Pantoate  (cytosol)
   Genes: WP_019147233.1 or WP_019147566.1

70. NAD diphosphatase, EC 3.6.1.9
   H2O + NAD+ -> AMP + 2 H+ + NMN  (cytosol)
   Genes: WP_019148228.1 or WP_081581472.1

71. Nicotinamide-nucleotide adenylyltransferase, EC 2.7.7.18
   ATP + H+ + NMN -> NAD+ + Diphosphate  (cytosol)

72. NMN nucleosidase, EC 3.2.2.14
   H2O + NMN -> H+ + Nicotinamide + Alpha-D-Ribose 5-phosphate  (cytosol)

73. Nicotinamidase, EC 3.5.1.19
   H2O + Nicotinamide -> Nicotinate + Ammonium  (cytosol)
   Genes: WP_019148958.1

74. NAD kinase, EC 2.7.1.23
   ATP + NAD+ -> ADP + H+ + NADP+  (cytosol)
   Genes: WP_019148181.1

75. NAD synthase (nh3), EC 6.3.1.5
   ATP + Deamino-NAD+ + Ammonium -> AMP + H+ + NAD+ + Diphosphate  (cytosol)
   Genes: WP_019147811.1

76. Riboflavin kinase, EC 2.7.1.26
   ATP + Riboflavin -> ADP + FMN + H+  (cytosol)
   Genes: WP_040594832.1 or WP_040595081.1

77. FMN adenylyltransferase, EC 2.7.7.2
   ATP + FMN + H+ -> FAD + Diphosphate  (cytosol)
   Genes: WP_040595081.1

78. FMN reductase, EC 1.5.1.39
   FMN + H+ + NADPH -> Reduced FMN + NADP+  (cytosol)
   Genes: WP_019148059.1

79. Thiamine kinase, EC 2.7.1.89
   ATP + Thiamin -> ADP + H+ + Thiamin monophosphate  (cytosol)

80. 4-Hydroxy-L-threonine kinase, EC 2.7.1
   4-Hydroxy-L-threonine + ATP -> ADP + H+ + O-Phospho-4-hydroxy-L-threonine  (cytosol)

81. 4-Hydroxy-L-threonine synthase, EC 4.2.3.1
   H2O + O-Phospho-4-hydroxy-L-threonine -> 4-Hydroxy-L-threonine + Phosphate  (cytosol)
   Genes: WP_019149113.1

82. Hypothetical enyme, EC 3.1.3.74
   H2O + Pyridoxamine 5'-phosphate -> Phosphate + Pyridoxamine  (cytosol)
   Genes: WP_019147540.1

83. Pyridoxamine kinase, EC 2.7.1.35
   ATP + Pyridoxamine -> ADP + H+ + Pyridoxamine 5'-phosphate  (cytosol)

84. Pyridoxine 5-phosphate phosphatase, EC 3.1.3.74
   H2O + Pyridoxine 5'-phosphate -> Phosphate + Pyridoxine  (cytosol)
   Genes: WP_019147043.1 or WP_019147540.1 or WP_051009587.1

85. Pyridoxine kinase, EC 2.7.1.35
   ATP + Pyridoxine -> ADP + H+ + Pyridoxine 5'-phosphate  (cytosol)

86. Pyridoxal kinase, EC 2.7.1.35
   ATP + Pyridoxal -> ADP + H+ + Pyridoxal 5'-phosphate  (cytosol)

87. Pyridoxal 5-phosphate phosphatase, EC 3.1.3.74
   H2O + Pyridoxal 5'-phosphate -> Phosphate + Pyridoxal  (cytosol)
   Genes: WP_019147043.1 or WP_019147540.1 or WP_051009587.1

Genes: WP_019147360.1, WP_019149113.1, WP_019148135.1, WP_040594698.1, WP_040594522.1, WP_040595123.1, WP_019148873.1, WP_040595223.1, WP_019147740.1, WP_019148641.1, WP_019148588.1, WP_019146833.1, WP_019148855.1, WP_040594985.1, WP_081581307.1, WP_019148008.1, WP_019148250.1, WP_040594269.1, WP_040594942.1, WP_019147144.1, WP_019148153.1, WP_019148173.1, WP_019148010.1, WP_019147233.1, WP_019147566.1, WP_019148621.1, WP_051009689.1, WP_040595081.1, WP_019148059.1, WP_019147426.1, WP_081581460.1, WP_019147432.1, WP_019149021.1, WP_019148854.1, WP_081581383.1, WP_081581476.1, WP_081581298.1, WP_019147140.1, WP_019148856.1, WP_019147540.1, WP_019146826.1, WP_081581412.1, WP_040595125.1, WP_019148893.1, WP_019149063.1, WP_019149064.1, WP_019147810.1, WP_019148228.1, WP_081581472.1, WP_019148181.1, WP_019147811.1, WP_019148958.1, WP_019148874.1, WP_019146830.1, WP_019147856.1, WP_040594366.1, WP_081581453.1, WP_019147043.1, WP_051009587.1, WP_019146736.1, WP_019147427.1, WP_019148101.1, WP_019146787.1, WP_040594730.1, WP_051009740.1, WP_040594832.1, WP_019146697.1, WP_019146832.1, WP_019146829.1, WP_019147613.1, WP_081581297.1

Subsystem: Cofactor and Prosthetic Group Biosynthesis